succinate to cytochrome c oxidase via plastocyanin in an organism or community that the file does not name
Subsystem of GCF_000154205.1_ASM15420v1_genomic (zimmmermann-kogadeeva-group/GEMsembler), a genome-scale metabolic model of an organism or community that the file does not name. It holds 13 reactions and 7 genes.

1. quinone reductase, EC 7.1.1.2, 1.6.5.3
   H+ + NADH + Menaquinone 7 → NAD + mql7  (cytosol)
   Genes: (NZ_DS362220.1_236800_238491 or NZ_DS362220.1_238810_240018 or NZ_DS362220.1_235216_235668) and NZ_DS362220.1_232400_233935 and NZ_DS362220.1_234172_235143 and NZ_DS362237.1_35938_37212

2. NADH:ubiquinone oxidoreductase, EC 7.1.1.2, 1.6.5.3
   H+ + NADH + Q → NAD + QH2  (cytosol)
   Genes: (NZ_DS362220.1_236800_238491 or NZ_DS362220.1_238810_240018 or NZ_DS362220.1_235216_235668 or NZ_DS362220.1_234151_235119) and NZ_DS362220.1_232400_233935 and NZ_DS362237.1_35938_37212

3. NADH dehydrogenase (ubiquinone-8 & 3 protons) (periplasm), EC 7.1.1.2, 1.6.5.3
   5 H+ [cytosol] + NADH [cytosol] + Ubiquinone-8 [cytosol] ⇌ NAD [cytosol] + 4 H+ [extracellular space] + Ubiquinol-8 [cytosol]
   Genes: (NZ_DS362220.1_236800_238491 or NZ_DS362220.1_238810_240018 or NZ_DS362220.1_235216_235668) and NZ_DS362220.1_232400_233935 and NZ_DS362220.1_234172_235143 and NZ_DS362237.1_35938_37212

4. dihydronicotinamide adenine dinucleotide-coenzyme Q reductase, EC 7.1.1.2, 1.6.5.3
   H+ + NADH + Ubiquinone-8 → NAD + Ubiquinol-8  (cytosol)
   Genes: (NZ_DS362220.1_236800_238491 or NZ_DS362220.1_238810_240018 or NZ_DS362220.1_235216_235668) and NZ_DS362220.1_232400_233935 and NZ_DS362220.1_234172_235143 and NZ_DS362237.1_35938_37212

5. Complex I dehydrogenase, EC 7.1.1.2, 1.6.5.3
   H+ + NADH + Ubiquinone-6 → NAD + Ubiquinol-6  (cytosol)
   Genes: (NZ_DS362220.1_236800_238491 or NZ_DS362220.1_238810_240018 or NZ_DS362220.1_235216_235668) and NZ_DS362220.1_232400_233935 and NZ_DS362220.1_234172_235143 and NZ_DS362237.1_35938_37212

6. NADH dehydrogenase (menaquinone-7 & 4 protons), EC 7.1.1.2, 1.6.5.3
   5 H+ [cytosol] + NADH [cytosol] + Menaquinone 7 [cytosol] → NAD [cytosol] + 4 H+ [extracellular space] + mql7 [cytosol]
   Genes: (NZ_DS362220.1_236800_238491 or NZ_DS362220.1_238810_240018 or NZ_DS362220.1_235216_235668) and NZ_DS362220.1_232400_233935 and NZ_DS362220.1_234172_235143 and NZ_DS362237.1_35938_37212

7. NADH dehydrogenase (methylmenaquinone-7 & 4 protons), EC 7.1.1.2, 1.6.5.3
   5 H+ [cytosol] + NADH [cytosol] + methylmenaquinone 7 [cytosol] ⇌ NAD [cytosol] + 4 H+ [extracellular space] + methymenaquinol 7 [cytosol]
   Genes: (NZ_DS362220.1_236800_238491 or NZ_DS362220.1_238810_240018 or NZ_DS362220.1_235216_235668) and NZ_DS362220.1_232400_233935 and NZ_DS362220.1_234172_235143 and NZ_DS362237.1_35938_37212

8. NADH dehydrogenase (menaquinone-8 & 0 protons), EC 7.1.1.2, 1.6.5.3
   H+ + NADH + Menaquinone 8 → NAD + Menaquinol 8  (cytosol)
   Genes: (NZ_DS362220.1_236800_238491 or NZ_DS362220.1_238810_240018 or NZ_DS362220.1_235216_235668) and NZ_DS362220.1_232400_233935 and NZ_DS362220.1_234172_235143 and NZ_DS362237.1_35938_37212

9. NADH dehydrogenase (menaquinone-8 & 3 protons) (periplasm), EC 7.1.1.2, 1.6.5.3
   NAD [cytosol] + 3 H+ [extracellular space] + Menaquinol 8 [cytosol] → 4 H+ [cytosol] + NADH [cytosol] + Menaquinone 8 [cytosol]
   Genes: (NZ_DS362220.1_236800_238491 or NZ_DS362220.1_238810_240018 or NZ_DS362220.1_235216_235668) and NZ_DS362220.1_232400_233935 and NZ_DS362220.1_234172_235143 and NZ_DS362237.1_35938_37212

10. NADH dehydrogenase (menaquinone-8 & 2 protons), EC 7.1.1.2, 1.6.5.3
   3 H+ [cytosol] + NADH [cytosol] + Menaquinone 8 [cytosol] → NAD [cytosol] + 2 H+ [extracellular space] + Menaquinol 8 [cytosol]
   Genes: (NZ_DS362220.1_236800_238491 or NZ_DS362220.1_238810_240018 or NZ_DS362220.1_235216_235668) and NZ_DS362220.1_232400_233935 and NZ_DS362220.1_234172_235143 and NZ_DS362237.1_35938_37212

11. NADH dehydrogenase (demethylmenaquinone-8 & 3 protons) (periplasm), EC 7.1.1.2, 1.6.5.3
   NAD [cytosol] + 3 H+ [extracellular space] + 2-Demethylmenaquinol 8 [cytosol] → 4 H+ [cytosol] + NADH [cytosol] + 2-Demethylmenaquinone 8 [cytosol]
   Genes: (NZ_DS362220.1_236800_238491 or NZ_DS362220.1_238810_240018 or NZ_DS362220.1_235216_235668) and NZ_DS362220.1_232400_233935 and NZ_DS362220.1_234172_235143 and NZ_DS362237.1_35938_37212

12. quinone reductase, EC 7.1.1.2, 1.6.5.3
   H+ + NADH + 2-Demethylmenaquinone 8 → NAD + 2-Demethylmenaquinol 8  (cytosol)
   Genes: (NZ_DS362220.1_236800_238491 or NZ_DS362220.1_238810_240018 or NZ_DS362220.1_235216_235668) and NZ_DS362220.1_232400_233935 and NZ_DS362220.1_234172_235143 and NZ_DS362237.1_35938_37212

13. NADH dehydrogenase (demethylmenaquinone-8 & 2.8 protons), EC 7.1.1.2, 1.6.5.3
   3.8 H+ [cytosol] + NADH [cytosol] + 2-Demethylmenaquinone 8 [cytosol] → NAD [cytosol] + 2.8 H+ [extracellular space] + 2-Demethylmenaquinol 8 [cytosol]
   Genes: (NZ_DS362220.1_236800_238491 or NZ_DS362220.1_238810_240018 or NZ_DS362220.1_235216_235668) and NZ_DS362220.1_232400_233935 and NZ_DS362220.1_234172_235143 and NZ_DS362237.1_35938_37212